One subsystem of AGORA 1.03 Brevibacillus borstelensis AK1, a genome-scale metabolic model of Brevibacillus borstelensis AK1: 14 reactions and 27 genes.

- L-Arogenate + H+ -> CO2 + H2O + L-phenylalanine in the cytosol. L-Arogenate hydro-lyase (EC 4.2.1.51, 4.2.1.91), encoded by 1300222.3.peg.2631.
- 2-Oxoglutarate + L-phenylalanine <-> L-glutamate(1-) + keto-phenylpyruvate in the cytosol. Phenylalanine Transaminase (EC 2.6.1.1, 2.6.1.5, 2.6.1.57), encoded by 1300222.3.peg.1269.
- O2 + keto-phenylpyruvate -> 2-Hydroxyphenylacetate + CO2 in the cytosol. Phenylpyruvate:Oxygen Oxidoreductase (Hydroxylating, Decarboxylating) (EC 1.13.11.27), encoded by g.31926.CDS.3195 or g.31926.CDS.3195.
- D-Erythrose 4-phosphate + H2O + Phosphoenolpyruvate -> 2-Dehydro-3-deoxy-D-arabino-heptonate 7-phosphate + phosphate in the cytosol. 3-deoxy-D-arabino-heptulosonate 7-phosphate synthetase (EC 2.5.1.54), encoded by unknown gene and g.31926.CDS.3342 and unknown gene.
- 2-Dehydro-3-deoxy-D-arabino-heptonate 7-phosphate -> 3-Dehydroquinate + phosphate in the cytosol. 3-dehydroquinate synthase (EC 4.2.3.4), encoded by g.31926.CDS.1031.
- 3-Dehydroquinate -> 3-Dehydroshikimate + H2O in the cytosol. 3-dehydroquinate dehydratase, irreversible (EC 4.2.1.10), encoded by g.31926.CDS.1275.
- 3-Dehydroshikimate + H+ + NADPH <-> NADP+ + Shikimate in the cytosol. shikimate dehydrogenase (EC 1.1.1.25, 1.1.1.282), encoded by g.31926.CDS.3929.
- ATP + Shikimate -> ADP + H+ + Shikimate 5-phosphate in the cytosol. shikimate kinase (EC 2.7.1.71), encoded by 1300222.3.peg.1470.
- Phosphoenolpyruvate + Shikimate 5-phosphate <-> 5-O-(1-Carboxyvinyl)-3-phosphoshikimate + phosphate in the cytosol. 3-phosphoshikimate 1-carboxyvinyltransferase (EC 2.5.1.19), encoded by 1300222.3.peg.1267.
- 5-O-(1-Carboxyvinyl)-3-phosphoshikimate -> chorismate + phosphate in the cytosol. chorismate synthase (EC 4.2.3.5), encoded by 1300222.3.peg.1278.
- chorismate -> Prephenate in the cytosol. chorismate mutase (EC 5.4.99.5), encoded by 1300222.3.peg.1276 or 1300222.3.peg.3099.
- L-Arogenate + Oxaloacetate <-> L-aspartate(1-) + Prephenate in the cytosol. L-arogenate:2-oxoglutarate aminotransferase, encoded by 1300222.3.peg.1269 or 1300222.3.peg.1771 or 1300222.3.peg.2699 or 1300222.3.peg.2864 or 1300222.3.peg.3083 or 1300222.3.peg.3809 or 1300222.3.peg.4218 or 1300222.3.peg.4588 or 1300222.3.peg.4636 or 1300222.3.peg.4909 or 1300222.3.peg.5123 or 1300222.3.peg.5141 or 1300222.3.peg.8 or 1300222.3.peg.901.
- H+ + Prephenate -> CO2 + H2O + keto-phenylpyruvate in the cytosol. prephenate dehydratase (EC 4.2.1.51, 4.2.1.91), encoded by 1300222.3.peg.1721 or 1300222.3.peg.2631.
- 4-Hydroxy-2-oxopentanoate -> acetaldehyde + pyruvate in the cytosol. 4-hydroxy-2-oxopentanoate aldolase (EC 4.1.2, 4.1.2.n4, 4.1.3.39), encoded by g.31926.CDS.3731 or g.31926.CDS.3731.

Genes: 1300222.3.peg.2631, 1300222.3.peg.1276, 1300222.3.peg.3099, 1300222.3.peg.1278, g.31926.CDS.3342, g.31926.CDS.1031, g.31926.CDS.1275, g.31926.CDS.3731, 1300222.3.peg.1269, 1300222.3.peg.1771, 1300222.3.peg.2699, 1300222.3.peg.2864, 1300222.3.peg.3083, 1300222.3.peg.3809, 1300222.3.peg.4218, 1300222.3.peg.4588, 1300222.3.peg.4636, 1300222.3.peg.4909, 1300222.3.peg.5123, 1300222.3.peg.5141, 1300222.3.peg.8, 1300222.3.peg.901, 1300222.3.peg.1721, g.31926.CDS.3195, 1300222.3.peg.1267, g.31926.CDS.3929, 1300222.3.peg.1470

Subsystem: Phenylalanine metabolism